Polyketide sugar unit biosynthesis - Salmonella enterica subsp. enterica serovar Thompson
KEGG pathway sene00523
Organism: Salmonella enterica subsp. enterica serovar Thompson (Prokaryotes > Bacteria > Enterobacteria > Salmonella)
The steps and any description are KEGG's general ones. This genome's genes are matched to them by orthology.
Class: Metabolism > Metabolism of terpenoids and polyketides

dTDP-L-Rha biosynthesis, Glc-1P => dTDP-L-Rha (module M00793, partly present)
(1) D-Glucose 1-phosphate => dTDP-glucose. dTTP + D-Glucose 1-phosphate <=> Diphosphate + dTDP-glucose (R02328, EC 2.7.7.24). Catalysed by glucose-1-phosphate thymidylyltransferase: IA1_19070.
(2) dTDP-glucose => dTDP-4-oxo-6-deoxy-D-glucose. dTDP-glucose <=> dTDP-4-oxo-6-deoxy-D-glucose + H2O (R06513, EC 4.2.1.46). Catalysed by dTDP-glucose 4,6-dehydratase: IA1_19065.
(3) dTDP-4-oxo-6-deoxy-D-glucose => dTDP-4-dehydro-beta-L-rhamnose. Reaction R06514. No gene is listed for this step.
(4) dTDP-4-dehydro-beta-L-rhamnose => dTDP-L-rhamnose. Reaction R02777. No gene is listed for this step.
